Pathway: Metabolic pathways - Staphylococcus parequorum (part 1 of 2)
KEGG pathway spak01100
Organism: Staphylococcus parequorum (Prokaryotes > Bacteria > Bacilli > Staphylococcus)
The steps and any description are KEGG's general ones. This genome's genes are matched to them by orthology.
Only part of this genome's gene assignments is listed here.
Class: Pathway map

## PreQ1 biosynthesis, GTP => 7-Aminomethyl-7-deazaguanine (module M00988, complete in this genome)
1. GTP <=> Formamidopyrimidine nucleoside triphosphate. GTP + H2O <=> Formamidopyrimidine nucleoside triphosphate (R00428, EC 3.5.4.16). Catalysed by GTP cyclohydrolase IB: folE2 (AAA453_13700).
2. Formamidopyrimidine nucleoside triphosphate <=> 2,5-Diaminopyrimidine nucleoside triphosphate. Formamidopyrimidine nucleoside triphosphate + H2O <=> 2,5-Diaminopyrimidine nucleoside triphosphate + Formate (R05046, EC 3.5.4.16). Catalysed by GTP cyclohydrolase IB: folE2.
3. 2,5-Diaminopyrimidine nucleoside triphosphate <=> 2,5-Diamino-6-(5'-triphosphoryl-3',4'-trihydroxy-2'-oxopentyl)-amino-4-oxopyrimidine (R05048, EC 3.5.4.16). Catalysed by GTP cyclohydrolase IB: folE2.
4. 2,5-Diamino-6-(5'-triphosphoryl-3',4'-trihydroxy-2'-oxopentyl)-amino-4-oxopyrimidine <=> 7,8-Dihydroneopterin 3'-triphosphate. 7,8-Dihydroneopterin 3'-triphosphate + H2O <=> 2,5-Diamino-6-(5'-triphosphoryl-3',4'-trihydroxy-2'-oxopentyl)-amino-4-oxopyrimidine (R04639, EC 3.5.4.16). Catalysed by GTP cyclohydrolase IB: folE2.
5. 7,8-Dihydroneopterin 3'-triphosphate <=> 6-Carboxy-5,6,7,8-tetrahydropterin. Reaction R09959.
6. 6-Carboxy-5,6,7,8-tetrahydropterin <=> 7-Carboxy-7-carbaguanine. 6-Carboxy-5,6,7,8-tetrahydropterin <=> 7-Carboxy-7-carbaguanine + Ammonia (R10002, EC 4.3.99.3). Catalysed by 7-carboxy-7-deazaguanine synthase: queE (AAA453_12980).
7. 7-Carboxy-7-carbaguanine <=> 7-Cyano-7-carbaguanine. 2 ATP + Ammonia + 7-Carboxy-7-carbaguanine <=> 2 AMP + 2 Diphosphate + 7-Cyano-7-carbaguanine (R09978, EC 6.3.4.20). Catalysed by 7-cyano-7-deazaguanine synthase: queC (AAA453_12970).
8. 7-Cyano-7-carbaguanine <=> 7-Aminomethyl-7-carbaguanine. 7-Aminomethyl-7-carbaguanine + 2 NADP+ <=> 7-Cyano-7-carbaguanine + 2 NADPH + 2 H+ (R07605, EC 1.7.1.13). Catalysed by 7-cyano-7-deazaguanine reductase: queF (AAA453_12880).

## UDP-MurNAc biosynthesis, Fru-6P => UDP-MurNAc (module M00995, complete in this genome)
1. D-Fructose 6-phosphate <=> D-Glucosamine 6-phosphate. L-Glutamine + D-Fructose 6-phosphate <=> L-Glutamate + D-Glucosamine 6-phosphate (R00768, EC 2.6.1.16). Catalysed by glutamine---fructose-6-phosphate transaminase (isomerizing): glmS (AAA453_05760).
2. D-Glucosamine 6-phosphate <=> alpha-D-Glucosamine 1-phosphate. Reaction R02060.
3. alpha-D-Glucosamine 1-phosphate <=> N-Acetyl-alpha-D-glucosamine 1-phosphate. Acetyl-CoA + alpha-D-Glucosamine 1-phosphate <=> CoA + N-Acetyl-alpha-D-glucosamine 1-phosphate (R05332, EC 2.3.1.157). Catalysed by bifunctional UDP-N-acetylglucosamine pyrophosphorylase / glucosamine-1-phosphate N-acetyltransferase: glmU (AAA453_14455).
4. N-Acetyl-alpha-D-glucosamine 1-phosphate <=> UDP-N-acetyl-alpha-D-glucosamine. UTP + N-Acetyl-alpha-D-glucosamine 1-phosphate <=> Diphosphate + UDP-N-acetyl-alpha-D-glucosamine (R00416, EC 2.7.7.23). Catalysed by bifunctional UDP-N-acetylglucosamine pyrophosphorylase / glucosamine-1-phosphate N-acetyltransferase: glmU.
5. UDP-N-acetyl-alpha-D-glucosamine <=> UDP-N-acetyl-3-(1-carboxyvinyl)-D-glucosamine. Phosphoenolpyruvate + UDP-N-acetyl-alpha-D-glucosamine <=> UDP-N-acetyl-3-(1-carboxyvinyl)-D-glucosamine + Orthophosphate (R00660, EC 2.5.1.7). Catalysed by UDP-N-acetylglucosamine 1-carboxyvinyltransferase: murA (AAA453_06050).
6. UDP-N-acetyl-3-(1-carboxyvinyl)-D-glucosamine <=> UDP-N-acetylmuramate. Reaction R03191 or R03192.

## Citrate cycle, first carbon oxidation, oxaloacetate => 2-oxoglutarate (module M00010, complete in this genome)
1. Oxaloacetate + Acetyl-CoA <=> Citrate. Reaction R00351.
2. Citrate <=> Isocitrate. Reaction R01325 then R01900 or R01324.
3. Isocitrate <=> 2-Oxoglutarate. Isocitrate + NADP+ <=> Oxalosuccinate + NADPH + H+ (R01899, EC 1.1.1.42). Catalysed by isocitrate dehydrogenase: icd (AAA453_07685). Then: Oxalosuccinate <=> 2-Oxoglutarate + CO2 (R00268, EC 1.1.1.42). Catalysed by isocitrate dehydrogenase: icd. Alternatively: Isocitrate + NADP+ <=> 2-Oxoglutarate + CO2 + NADPH + H+ (R00267, EC 1.1.1.42). Catalysed by isocitrate dehydrogenase: icd.

## Cysteine biosynthesis, serine => cysteine (module M00021, complete in this genome)
1. L-Serine <=> O-Acetyl-L-serine. L-Serine + Acetyl-CoA <=> O-Acetyl-L-serine + CoA (R00586, EC 2.3.1.30). Catalysed by serine O-acetyltransferase: cysE (AAA453_14210).
2. O-Acetyl-L-serine + Hydrogen sulfide <=> L-Cysteine. O-Acetyl-L-serine + Hydrogen sulfide <=> L-Cysteine + Acetate (R00897, EC 2.5.1.47). Catalysed by cysteine synthase: cysK (AAA453_14385).

## Formaldehyde assimilation, ribulose monophosphate pathway (module M00345, complete in this genome)
1. D-Ribulose 5-phosphate + Formaldehyde <=> D-arabino-Hex-3-ulose 6-phosphate (R05338, EC 4.1.2.43). Catalysed by 3-hexulose-6-phosphate synthase: hxlA (AAA453_13685), hxlA (AAA453_14565).
2. D-arabino-Hex-3-ulose 6-phosphate <=> D-Fructose 6-phosphate. Reaction R05339.
3. D-Fructose 6-phosphate <=> D-Fructose 1,6-bisphosphate. ATP + D-Fructose 6-phosphate <=> ADP + D-Fructose 1,6-bisphosphate (R00756, EC 2.7.1.11). Catalysed by 6-phosphofructokinase 1: pfkA (AAA453_07665).
4. D-Fructose 1,6-bisphosphate <=> D-Glyceraldehyde 3-phosphate. Reaction R01068.

## Pentose phosphate pathway, oxidative phase, glucose-6P => ribulose-5P (module M00006, partly present)
1. beta-D-Glucose 6-phosphate <=> D-Glucono-1,5-lactone 6-phosphate. beta-D-Glucose 6-phosphate + NADP+ <=> D-Glucono-1,5-lactone 6-phosphate + NADPH + H+ (R02736, EC 1.1.1.363, 1.1.1.49). Catalysed by glucose-6-phosphate 1-dehydrogenase: zwf (AAA453_08595). Alternatively: beta-D-Glucose 6-phosphate + NAD+ <=> D-Glucono-1,5-lactone 6-phosphate + NADH + H+ (R10907, EC 1.1.1.363). Catalysed by glucose-6-phosphate 1-dehydrogenase: zwf.
2. D-Glucono-1,5-lactone 6-phosphate <=> 6-Phospho-D-gluconate. Reaction R02035.
3. 6-Phospho-D-gluconate <=> D-Ribulose 5-phosphate. 6-Phospho-D-gluconate + NADP+ <=> D-Ribulose 5-phosphate + CO2 + NADPH + H+ (R01528, EC 1.1.1.44). Catalysed by 6-phosphogluconate dehydrogenase: gndA (AAA453_08575). Alternatively: 6-Phospho-D-gluconate + NAD+ <=> D-Ribulose 5-phosphate + CO2 + NADH + H+ (R10221, EC 1.1.1.343). Catalysed by 6-phosphogluconate dehydrogenase: gndA.

## Glycine cleavage system (module M00621, partly present)
1. Glycine + Lipoylprotein <=> [Protein]-S8-aminomethyldihydrolipoyllysine + CO2. Reaction R03425.
2. [Protein]-S8-aminomethyldihydrolipoyllysine + Tetrahydrofolate <=> Dihydrolipoylprotein + 5,10-Methylenetetrahydrofolate + Ammonia (R04125, EC 2.1.2.10). Catalysed by glycine cleavage system T protein (aminomethyltransferase): gcvT (AAA453_08435).
3. Dihydrolipoylprotein <=> Lipoylprotein. Dihydrolipoylprotein + NAD+ <=> Lipoylprotein + NADH + H+ (R03815, EC 1.8.1.4). Catalysed by dihydrolipoyl dehydrogenase: lpdA (AAA453_11360).
4. From the substrate of step 2: Glycine + Tetrahydrofolate <=> Ammonia + 5,10-Methylenetetrahydrofolate. Glycine + Tetrahydrofolate + NAD+ <=> 5,10-Methylenetetrahydrofolate + Ammonia + CO2 + NADH + H+ (R01221, EC 1.4.1.27). Catalysed by dihydrolipoyl dehydrogenase: lpdA; glycine cleavage system T protein (aminomethyltransferase): gcvT; glycine cleavage system H protein: gcvH (AAA453_12315).

## Further reactions
  Acetyl-[acyl-carrier protein] + Malonyl-[acyl-carrier protein] <=> Acetoacetyl-[acp]. Acetyl-[acyl-carrier protein] + Malonyl-[acyl-carrier protein] <=> Acetoacetyl-[acp] + CO2 + Acyl-carrier protein (R04355, EC 2.3.1.179). Catalysed by 3-oxoacyl-[acyl-carrier-protein] synthase II: fabF (AAA453_11925).
  But-2-enoyl-[acyl-carrier protein] <=> Butyryl-[acp]. Butyryl-[acp] + NAD+ <=> But-2-enoyl-[acyl-carrier protein] + NADH + H+ (R04429, EC 1.3.1.9). Catalysed by enoyl-[acyl-carrier protein] reductase I: fabI (AAA453_11810).
  But-2-enoyl-[acyl-carrier protein] <=> Butyryl-[acp]. Butyryl-[acp] + NADP+ <=> But-2-enoyl-[acyl-carrier protein] + NADPH + H+ (R04430, EC 1.3.1.10). Catalysed by enoyl-[acyl-carrier protein] reductase I: fabI.
  Butyryl-[acp] + Malonyl-[acyl-carrier protein] <=> 3-Oxohexanoyl-[acp]. Butyryl-[acp] + Malonyl-[acyl-carrier protein] <=> 3-Oxohexanoyl-[acp] + CO2 + Acyl-carrier protein (R04952, EC 2.3.1.179). Catalysed by 3-oxoacyl-[acyl-carrier-protein] synthase II: fabF.
  trans-Hex-2-enoyl-[acp] <=> Hexanoyl-[acp]. Hexanoyl-[acp] + NAD+ <=> trans-Hex-2-enoyl-[acp] + NADH + H+ (R04955, EC 1.3.1.9). Catalysed by enoyl-[acyl-carrier protein] reductase I: fabI.
  trans-Hex-2-enoyl-[acp] <=> Hexanoyl-[acp]. Hexanoyl-[acp] + NADP+ <=> trans-Hex-2-enoyl-[acp] + NADPH + H+ (R04956, EC 1.3.1.10). Catalysed by enoyl-[acyl-carrier protein] reductase I: fabI.
  Hexanoyl-[acp] + Malonyl-[acyl-carrier protein] <=> 3-Oxooctanoyl-[acp]. Hexanoyl-[acp] + Malonyl-[acyl-carrier protein] <=> 3-Oxooctanoyl-[acp] + CO2 + Acyl-carrier protein (R04957, EC 2.3.1.179). Catalysed by 3-oxoacyl-[acyl-carrier-protein] synthase II: fabF.
  trans-Oct-2-enoyl-[acp] <=> Octanoyl-[acp]. Octanoyl-[acp] + NAD+ <=> trans-Oct-2-enoyl-[acp] + NADH + H+ (R04958, EC 1.3.1.9). Catalysed by enoyl-[acyl-carrier protein] reductase I: fabI.
  trans-Oct-2-enoyl-[acp] <=> Octanoyl-[acp]. Octanoyl-[acp] + NADP+ <=> trans-Oct-2-enoyl-[acp] + NADPH + H+ (R04959, EC 1.3.1.10). Catalysed by enoyl-[acyl-carrier protein] reductase I: fabI.
  Octanoyl-[acp] + Malonyl-[acyl-carrier protein] <=> 3-Oxodecanoyl-[acp]. Octanoyl-[acp] + Malonyl-[acyl-carrier protein] <=> 3-Oxodecanoyl-[acp] + CO2 + Acyl-carrier protein (R04960, EC 2.3.1.179). Catalysed by 3-oxoacyl-[acyl-carrier-protein] synthase II: fabF.
  trans-Dec-2-enoyl-[acp] <=> Decanoyl-[acp]. Decanoyl-[acp] + NAD+ <=> trans-Dec-2-enoyl-[acp] + NADH + H+ (R04961, EC 1.3.1.9). Catalysed by enoyl-[acyl-carrier protein] reductase I: fabI.
  trans-Dec-2-enoyl-[acp] <=> Decanoyl-[acp]. Decanoyl-[acp] + NADP+ <=> trans-Dec-2-enoyl-[acp] + NADPH + H+ (R04962, EC 1.3.1.10). Catalysed by enoyl-[acyl-carrier protein] reductase I: fabI.
  Decanoyl-[acp] + Malonyl-[acyl-carrier protein] <=> 3-Oxododecanoyl-[acp]. Decanoyl-[acp] + Malonyl-[acyl-carrier protein] <=> 3-Oxododecanoyl-[acp] + CO2 + Acyl-carrier protein (R04963, EC 2.3.1.179). Catalysed by 3-oxoacyl-[acyl-carrier-protein] synthase II: fabF.
  trans-Dodec-2-enoyl-[acp] <=> Dodecanoyl-[acyl-carrier protein]. Dodecanoyl-[acyl-carrier protein] + NAD+ <=> trans-Dodec-2-enoyl-[acp] + NADH + H+ (R04724, EC 1.3.1.9). Catalysed by enoyl-[acyl-carrier protein] reductase I: fabI.
  trans-Dodec-2-enoyl-[acp] <=> Dodecanoyl-[acyl-carrier protein]. Dodecanoyl-[acyl-carrier protein] + NADP+ <=> trans-Dodec-2-enoyl-[acp] + NADPH + H+ (R04725, EC 1.3.1.10). Catalysed by enoyl-[acyl-carrier protein] reductase I: fabI.
  Dodecanoyl-[acyl-carrier protein] + Malonyl-[acyl-carrier protein] <=> 3-Oxotetradecanoyl-[acp]. Dodecanoyl-[acyl-carrier protein] + Malonyl-[acyl-carrier protein] <=> 3-Oxotetradecanoyl-[acp] + CO2 + Acyl-carrier protein (R04726, EC 2.3.1.179). Catalysed by 3-oxoacyl-[acyl-carrier-protein] synthase II: fabF.
  trans-Tetradec-2-enoyl-[acp] <=> Tetradecanoyl-[acp]. Tetradecanoyl-[acp] + NAD+ <=> trans-Tetradec-2-enoyl-[acp] + NADH + H+ (R04966, EC 1.3.1.9). Catalysed by enoyl-[acyl-carrier protein] reductase I: fabI.
  trans-Tetradec-2-enoyl-[acp] <=> Tetradecanoyl-[acp]. Tetradecanoyl-[acp] + NADP+ <=> trans-Tetradec-2-enoyl-[acp] + NADPH + H+ (R04967, EC 1.3.1.10). Catalysed by enoyl-[acyl-carrier protein] reductase I: fabI.
  Tetradecanoyl-[acp] + Malonyl-[acyl-carrier protein] <=> 3-Oxohexadecanoyl-[acp]. Tetradecanoyl-[acp] + Malonyl-[acyl-carrier protein] <=> 3-Oxohexadecanoyl-[acp] + CO2 + Acyl-carrier protein (R04968, EC 2.3.1.179). Catalysed by 3-oxoacyl-[acyl-carrier-protein] synthase II: fabF.
  trans-Hexadec-2-enoyl-[acp] <=> Hexadecanoyl-[acp]. Hexadecanoyl-[acp] + NAD+ <=> trans-Hexadec-2-enoyl-[acp] + NADH + H+ (R04969, EC 1.3.1.9). Catalysed by enoyl-[acyl-carrier protein] reductase I: fabI.
  trans-Hexadec-2-enoyl-[acp] <=> Hexadecanoyl-[acp]. Hexadecanoyl-[acp] + NADP+ <=> trans-Hexadec-2-enoyl-[acp] + NADPH + H+ (R04970, EC 1.3.1.10). Catalysed by enoyl-[acyl-carrier protein] reductase I: fabI.
  Acetyl-CoA <=> Malonyl-CoA. ATP + Acetyl-CoA + HCO3- <=> ADP + Orthophosphate + Malonyl-CoA (R00742, EC 6.4.1.2). Catalysed by acetyl-CoA carboxylase, biotin carboxylase subunit: accC (AAA453_08485); acetyl-CoA carboxylase carboxyl transferase subunit beta: accD (AAA453_07655).
  Succinate <=> Fumarate. Quinone + Succinate <=> Hydroquinone + Fumarate (R02164, EC 1.3.5.1). Catalysed by succinate dehydrogenase iron-sulfur subunit: sdhB (AAA453_11120).
  Fumarate <=> (S)-Malate. (S)-Malate <=> Fumarate + H2O (R01082, EC 4.2.1.2). Catalysed by fumarate hydratase, class II: fumC (AAA453_06985).
  Succinate <=> Succinyl-CoA. ATP + Succinate + CoA <=> ADP + Orthophosphate + Succinyl-CoA (R00405, EC 6.2.1.5). Catalysed by succinyl-CoA synthetase alpha subunit: sucD (AAA453_10280); succinyl-CoA synthetase beta subunit: sucC (AAA453_10285).
  3-Phospho-D-glyceroyl phosphate <=> D-Glyceraldehyde 3-phosphate. D-Glyceraldehyde 3-phosphate + Orthophosphate + NAD+ <=> 3-Phospho-D-glyceroyl phosphate + NADH + H+ (R01061, EC 1.2.1.12). Catalysed by glyceraldehyde 3-phosphate dehydrogenase (phosphorylating): gap (AAA453_12635).
  D-Glyceraldehyde 3-phosphate <=> Glycerone phosphate (R01015, EC 5.3.1.1). Catalysed by triosephosphate isomerase (TIM): tpiA (AAA453_12625).
  7,8-Dihydroneopterin <=> 6-(Hydroxymethyl)-7,8-dihydropterin. 7,8-Dihydroneopterin <=> Glycolaldehyde + 6-(Hydroxymethyl)-7,8-dihydropterin (R03504, EC 4.1.2.25). Catalysed by 7,8-dihydroneopterin aldolase/epimerase/oxygenase: folB (AAA453_14375).
  L-Methionine <=> S-Adenosyl-L-methionine. Orthophosphate + Diphosphate + S-Adenosyl-L-methionine <=> ATP + L-Methionine + H2O (R00177, EC 2.5.1.6). Catalysed by S-adenosylmethionine synthetase: metK (AAA453_07210).
  5'-Methylthioadenosine <=> 5-Methylthio-D-ribose. 5'-Methylthioadenosine + H2O <=> Adenine + 5-Methylthio-D-ribose (R01401, EC 3.2.2.9). Catalysed by adenosylhomocysteine nucleosidase: mtnN (AAA453_08120).
  5-Phospho-alpha-D-ribose 1-diphosphate + L-Glutamine <=> 5-Phosphoribosylamine. 5-Phosphoribosylamine + Diphosphate + L-Glutamate <=> L-Glutamine + 5-Phospho-alpha-D-ribose 1-diphosphate + H2O (R01072, EC 2.4.2.14). Catalysed by amidophosphoribosyltransferase: purF (AAA453_11500).
  5'-Phosphoribosyl-N-formylglycinamide <=> 2-(Formamido)-N1-(5'-phosphoribosyl)acetamidine. ATP + 5'-Phosphoribosyl-N-formylglycinamide + L-Glutamine + H2O <=> ADP + Orthophosphate + 2-(Formamido)-N1-(5'-phosphoribosyl)acetamidine + L-Glutamate (R04463, EC 6.3.5.3). Catalysed by phosphoribosylformylglycinamidine synthase subunit PurS: purS (AAA453_11515); phosphoribosylformylglycinamidine synthase subunit PurQ / glutaminase: purQ (AAA453_11510); phosphoribosylformylglycinamidine synthase subunit PurL: purL (AAA453_11505).
  2-(Formamido)-N1-(5'-phosphoribosyl)acetamidine <=> Aminoimidazole ribotide. ATP + 2-(Formamido)-N1-(5'-phosphoribosyl)acetamidine <=> ADP + Orthophosphate + Aminoimidazole ribotide (R04208, EC 6.3.3.1). Catalysed by phosphoribosylformylglycinamidine cyclo-ligase: purM (AAA453_11495).
  1-(5'-Phosphoribosyl)-5-amino-4-(N-succinocarboxamide)-imidazole <=> 1-(5'-Phosphoribosyl)-5-amino-4-imidazolecarboxamide. 1-(5'-Phosphoribosyl)-5-amino-4-(N-succinocarboxamide)-imidazole <=> Fumarate + 1-(5'-Phosphoribosyl)-5-amino-4-imidazolecarboxamide (R04559, EC 4.3.2.2). Catalysed by adenylosuccinate lyase: purB (AAA453_06550).
  (R)-Mevalonate <=> (R)-5-Phosphomevalonate. ATP + (R)-Mevalonate <=> ADP + (R)-5-Phosphomevalonate (R02245, EC 2.7.1.36). Catalysed by mevalonate kinase: mvk (AAA453_13570).
  Phosphoenolpyruvate <=> Pyruvate. ATP + Pyruvate <=> ADP + Phosphoenolpyruvate (R00200, EC 2.7.1.40). Catalysed by pyruvate kinase: pyk (AAA453_07670).
  L-Glutamate <=> L-Glutamyl-tRNA(Glu). tRNA(Glu) + L-Glutamate + ATP <=> L-Glutamyl-tRNA(Glu) + Diphosphate + AMP (R05578, EC 6.1.1.24). Catalysed by nondiscriminating glutamyl-tRNA synthetase: gltX (AAA453_14215).
  L-Glutamyl-tRNA(Glu) <=> (S)-4-Amino-5-oxopentanoate. L-Glutamyl-tRNA(Glu) + NADPH + H+ <=> (S)-4-Amino-5-oxopentanoate + tRNA(Glu) + NADP+ (R04109, EC 1.2.1.70). Catalysed by glutamyl-tRNA reductase: hemA (AAA453_07785).
  5-Aminolevulinate <=> Porphobilinogen. 2 5-Aminolevulinate <=> Porphobilinogen + 2 H2O (R00036, EC 4.2.1.24). Catalysed by porphobilinogen synthase: hemB (AAA453_07805).
  Porphobilinogen <=> Hydroxymethylbilane. 4 Porphobilinogen + H2O <=> Hydroxymethylbilane + 4 Ammonia (R00084, EC 2.5.1.61). Catalysed by hydroxymethylbilane synthase: hemC (AAA453_07795).
  Uroporphyrinogen III <=> Coproporphyrinogen III. Uroporphyrinogen III <=> Coproporphyrinogen III + 4 CO2 (R03197, EC 4.1.1.37). Catalysed by uroporphyrinogen decarboxylase: hemE (AAA453_07095).
  Malonyl-[acp] methyl ester <=> 3-Ketoglutaryl-[acp] methyl ester. Malonyl-[acp] methyl ester + Malonyl-[acyl-carrier protein] <=> 3-Ketoglutaryl-[acp] methyl ester + CO2 + Acyl-carrier protein (R10115, EC 2.3.1.179). Catalysed by 3-oxoacyl-[acyl-carrier-protein] synthase II: fabF.
  Enoylglutaryl-[acp] methyl ester <=> Glutaryl-[acp] methyl ester. Enoylglutaryl-[acp] methyl ester + NADPH + H+ <=> Glutaryl-[acp] methyl ester + NADP+ (R10118, EC 1.3.1.10). Catalysed by enoyl-[acyl-carrier protein] reductase I: fabI.
  Glutaryl-[acp] methyl ester <=> 3-Ketopimeloyl-[acp] methyl ester. Glutaryl-[acp] methyl ester + Malonyl-[acyl-carrier protein] <=> 3-Ketopimeloyl-[acp] methyl ester + CO2 + Acyl-carrier protein (R10119, EC 2.3.1.179). Catalysed by 3-oxoacyl-[acyl-carrier-protein] synthase II: fabF.
  Enoylpimeloyl-[acp] methyl ester <=> Pimeloyl-[acyl-carrier protein] methyl ester. Enoylpimeloyl-[acp] methyl ester + NADPH + H+ <=> Pimeloyl-[acyl-carrier protein] methyl ester + NADP+ (R10122, EC 1.3.1.10). Catalysed by enoyl-[acyl-carrier protein] reductase I: fabI.
  Guanosine <=> alpha-D-Ribose 1-phosphate. Guanosine + Orthophosphate <=> Guanine + alpha-D-Ribose 1-phosphate (R02147, EC 2.4.2.1). Catalysed by purine-nucleoside phosphorylase: deoD (AAA453_05850).
  5-Amino-6-(1-D-ribitylamino)uracil + L-3,4-Dihydroxybutan-2-one 4-phosphate <=> 6,7-Dimethyl-8-(D-ribityl)lumazine. 5-Amino-6-(1-D-ribitylamino)uracil + L-3,4-Dihydroxybutan-2-one 4-phosphate <=> 6,7-Dimethyl-8-(D-ribityl)lumazine + 2 H2O + Orthophosphate (R04457, EC 2.5.1.78). Catalysed by 6,7-dimethyl-8-ribityllumazine synthase: ribH (AAA453_07300).
  6,7-Dimethyl-8-(D-ribityl)lumazine <=> Riboflavin. 2 6,7-Dimethyl-8-(D-ribityl)lumazine <=> Riboflavin + 5-Amino-6-(1-D-ribitylamino)uracil (R00066, EC 2.5.1.9). Catalysed by riboflavin synthase: ribE (AAA453_07290).
  (2S,4S)-4-Hydroxy-2,3,4,5-tetrahydrodipicolinate <=> 2,3,4,5-Tetrahydrodipicolinate. 2,3,4,5-Tetrahydrodipicolinate + NAD+ + H2O <=> (2S,4S)-4-Hydroxy-2,3,4,5-tetrahydrodipicolinate + NADH + H+ (R04198, EC 1.17.1.8). Catalysed by 4-hydroxy-tetrahydrodipicolinate reductase: dapB (AAA453_09135).
  (2S,4S)-4-Hydroxy-2,3,4,5-tetrahydrodipicolinate <=> 2,3,4,5-Tetrahydrodipicolinate. 2,3,4,5-Tetrahydrodipicolinate + NADP+ + H2O <=> (2S,4S)-4-Hydroxy-2,3,4,5-tetrahydrodipicolinate + NADPH + H+ (R04199, EC 1.17.1.8). Catalysed by 4-hydroxy-tetrahydrodipicolinate reductase: dapB.
  2,3,4,5-Tetrahydrodipicolinate <=> N-Acetyl-L-2-amino-6-oxopimelate. 2,3,4,5-Tetrahydrodipicolinate + Acetyl-CoA + H2O <=> N-Acetyl-L-2-amino-6-oxopimelate + CoA (R04364, EC 2.3.1.89). Catalysed by tetrahydrodipicolinate N-acetyltransferase: dapD (AAA453_09130).
  D-Xylulose <=> D-Xylulose 5-phosphate. ATP + D-Xylulose <=> ADP + D-Xylulose 5-phosphate (R01639, EC 2.7.1.17). Catalysed by xylulokinase: xylB (AAA453_02310), xylB (AAA453_02365).
  L-Cystathionine <=> L-Homocysteine. L-Cystathionine + H2O <=> L-Homocysteine + Ammonia + Pyruvate (R01286, EC 4.4.1.13). Catalysed by cysteine-S-conjugate beta-lyase: metC (AAA453_00835).
  L-Homocysteine <=> L-Methionine. 5-Methyltetrahydropteroyltri-L-glutamate + L-Homocysteine <=> Tetrahydropteroyltri-L-glutamate + L-Methionine (R04405, EC 2.1.1.14). Catalysed by 5-methyltetrahydropteroyltriglutamate--homocysteine methyltransferase: metE (AAA453_00845).
  Enzyme N6-(dihydrolipoyl)lysine <=> Enzyme N6-(lipoyl)lysine. Enzyme N6-(dihydrolipoyl)lysine + NAD+ <=> Enzyme N6-(lipoyl)lysine + NADH + H+ (R07618, EC 1.8.1.4). Catalysed by dihydrolipoyl dehydrogenase: lpdA.
  Pantetheine 4'-phosphate <=> Dephospho-CoA. ATP + Pantetheine 4'-phosphate <=> Diphosphate + Dephospho-CoA (R03035, EC 2.7.7.3). Catalysed by pantetheine-phosphate adenylyltransferase: coaD (AAA453_11220).
